One subsystem of filtered-Reactions.tbl (DriesClose/Validation-PaRMMoSaHN), a genome-scale metabolic model of an organism or community that the file does not name: 4 reactions and 2 genes.

1. (R)-Pantoate:beta-alanine ligase (AMP-forming), EC 6.3.2.1
   ATP + beta-Alanine + Pantoate -> PPi + 2 H+ + AMP + PAN  (cytosol)
   Genes: BCPNCO_14905

2. ATP:pantothenate 4'-phosphotransferase, EC 2.7.1.33
   ATP + PAN -> H+ + ADP + 4-phosphopantothenate  (cytosol)
   Genes: BCPNCO_16345

3. ATP:pantothenate 4'-phosphotransferase, EC 2.7.1.33
   ATP + Pantetheine -> H+ + ADP + Phosphopantetheine  (cytosol)
   Genes: BCPNCO_16345

4. ATP:pantothenate 4'-phosphotransferase, EC 2.7.1.33
   ATP + N-Pantothenoylcysteine -> H+ + ADP + (R)-4'-Phosphopantothenoyl-L-cysteine  (cytosol)
   Genes: BCPNCO_16345

Subsystem: phosphopantothenate biosynthesis I